Polyketide sugar unit biosynthesis - Streptomyces sp. JH002
KEGG pathway strj00523
Organism: Streptomyces sp. JH002 (Prokaryotes > Bacteria > Actinomycetota > Streptomyces)
Genes are placed on KEGG's reference pathway by orthology. The organism may not use every step.
Class: Metabolism > Metabolism of terpenoids and polyketides

[dTDP-D-desosamine biosynthesis (module M00797, partly present)]
1. dTDP-4-oxo-6-deoxy-D-glucose => dTDP-4-amino-4,6-dideoxy-D-glucose. dTDP-4-amino-4,6-dideoxy-D-glucose + 2-Oxoglutarate <=> dTDP-4-oxo-6-deoxy-D-glucose + L-Glutamate (R02773, EC 2.6.1.33). Catalysed by dTDP-4-amino-4,6-dideoxy-D-glucose transaminase: H7827_09970.
2. dTDP-4-amino-4,6-dideoxy-D-glucose => dTDP-3-oxo-4,6-dideoxy-D-glucose. Reaction R08583. No gene is listed for this step.
3. dTDP-3-oxo-4,6-dideoxy-D-glucose => dTDP-3-amino-3,4,6-trideoxy-D-glucose. dTDP-3-oxo-4,6-dideoxy-D-glucose + L-Glutamate <=> dTDP-3-amino-3,4,6-trideoxy-D-glucose + 2-Oxoglutarate (R06426, EC 2.6.1.106). Catalysed by dTDP-3-amino-2,3,6-trideoxy-4-keto-D-glucose/dTDP-3-amino-3,4,6-trideoxy-alpha-D-glucose/dTDP-2,6-dideoxy-D-kanosamine transaminase: H7827_10070.
4. dTDP-3-amino-3,4,6-trideoxy-D-glucose => dTDP-D-desosamine. dTDP-3-amino-3,4,6-trideoxy-D-glucose + 2 S-Adenosyl-L-methionine <=> dTDP-D-desosamine + 2 S-Adenosyl-L-homocysteine (R06427, EC 2.1.1.234). Catalysed by dTDP-3-amino-3,4,6-trideoxy-alpha-D-glucopyranose N,N-dimethyltransferase: H7827_10075.

[dTDP-L-mycarose biosynthesis (module M00798, partly present)]
1. dTDP-4-oxo-6-deoxy-D-glucose => dTDP-3,4-dioxo-2,6-dideoxy-D-glucose. dTDP-4-oxo-6-deoxy-D-glucose <=> dTDP-3,4-dioxo-2,6-dideoxy-D-glucose + H2O (R05518, EC 4.2.1.159). Catalysed by dTDP-4-dehydro-6-deoxy-alpha-D-glucopyranose 2,3-dehydratase: H7827_10060.
2. dTDP-3,4-dioxo-2,6-dideoxy-D-glucose => dTDP-4-oxo-2,6-dideoxy-D-allose. Reaction R11051. No gene is listed for this step.
3. dTDP-4-oxo-2,6-dideoxy-D-allose => dTDP-3-methyl-4-oxo-2,6-dideoxy-D-glucose. Reaction R08933. No gene is listed for this step.
4. dTDP-3-methyl-4-oxo-2,6-dideoxy-D-glucose <=> dTDP-3-methyl-4-oxo-2,6-dideoxy-L-allose (R08934, EC 5.1.3.-). Catalysed by 5-epimerase: H7827_10065.
5. dTDP-3-methyl-4-oxo-2,6-dideoxy-L-allose => dTDP-L-mycarose. dTDP-3-methyl-4-oxo-2,6-dideoxy-L-allose + NADPH + H+ <=> dTDP-L-mycarose + NADP+ (R06436, EC 1.1.1.-). Catalysed by dTDP-4-keto-6-deoxy-L-hexose 4-reductase: H7827_10080.

[dTDP-L-megosamine biosynthesis (module M00800, partly present)]
1. dTDP-4-oxo-6-deoxy-D-glucose => dTDP-3,4-dioxo-2,6-dideoxy-D-glucose. Reaction R05518 (H7827_10060), as in step 1 of module M00798.
2. dTDP-3,4-dioxo-2,6-dideoxy-D-glucose => dTDP-3-amino-2,3,6-trideoxy-4-keto-D-glucose. dTDP-3,4-dioxo-2,6-dideoxy-D-glucose + L-Glutamate <=> dTDP-3-amino-2,3,6-trideoxy-4-keto-D-glucose + 2-Oxoglutarate (R06631, EC 2.6.1.-). Catalysed by dTDP-3-amino-2,3,6-trideoxy-4-keto-D-glucose/dTDP-3-amino-3,4,6-trideoxy-alpha-D-glucose/dTDP-2,6-dideoxy-D-kanosamine transaminase: H7827_10070.
3. dTDP-3-amino-2,3,6-trideoxy-4-keto-D-glucose => dTDP-3-N,N-dimethylamino-2,3,6-trideoxy-4-keto-D-glucose. Reaction R11045. No gene is listed for this step.
4. dTDP-3-N,N-dimethylamino-2,3,6-trideoxy-4-keto-D-glucose <=> dTDP-3-N,N-dimethylamino-4-oxo-2,3,6-trideoxy-L-allose (R11046, EC 5.1.3.-). Catalysed by 5-epimerase: H7827_10065.
5. dTDP-3-N,N-dimethylamino-4-oxo-2,3,6-trideoxy-L-allose => dTDP-L-megosamine. Reaction R11047. No gene is listed for this step.

[dTDP-L-Rha biosynthesis, Glc-1P => dTDP-L-Rha (module M00793, partly present)]
1. D-Glucose 1-phosphate => dTDP-glucose. dTTP + D-Glucose 1-phosphate <=> Diphosphate + dTDP-glucose (R02328, EC 2.7.7.24). Catalysed by glucose-1-phosphate thymidylyltransferase: rfbA (H7827_10090).
2. dTDP-glucose => dTDP-4-oxo-6-deoxy-D-glucose. dTDP-glucose <=> dTDP-4-oxo-6-deoxy-D-glucose + H2O (R06513, EC 4.2.1.46). Catalysed by dTDP-glucose 4,6-dehydratase: rfbB (H7827_09965).
3. dTDP-4-oxo-6-deoxy-D-glucose => dTDP-4-dehydro-beta-L-rhamnose. Reaction R06514. No gene is listed for this step.
4. dTDP-4-dehydro-beta-L-rhamnose => dTDP-L-rhamnose. Reaction R02777. No gene is listed for this step.

[Further reactions]
* dTDP-4-oxo-2,6-dideoxy-D-allose <=> dTDP-4-oxo-2,6-dideoxy-L-mannose (R06433, EC 5.1.3.-). Catalysed by 5-epimerase: H7827_10065.
* dTDP-3,4-dioxo-2,6-dideoxy-D-glucose => dTDP-4-oxo-2,6-dideoxy-D-glucose. dTDP-3,4-dioxo-2,6-dideoxy-D-glucose + NADPH + H+ <=> dTDP-4-oxo-2,6-dideoxy-D-glucose + NADP+ (R05526, EC 1.1.1.384). Catalysed by dTDP-3,4-didehydro-2,6-dideoxy-alpha-D-glucose 3-reductase: H7827_10055.
* dTDP-3-oxo-2,6-dideoxy-D-glucose <=> dTDP-2,6-dideoxy-D-kanosamine (R08928). Catalysed by dTDP-3-amino-2,3,6-trideoxy-4-keto-D-glucose/dTDP-3-amino-3,4,6-trideoxy-alpha-D-glucose/dTDP-2,6-dideoxy-D-kanosamine transaminase: H7827_10070.
